315405.0 (lanl/friendlyNets), a genome-scale metabolic model of Streptococcus gallolyticus: subsystems with one or two reactions
The model file names no subsystems; reactions are grouped by the subsystem or pathway that their identifiers have in BiGG, VMH, KEGG or MetaCyc, so a group may be only a fragment of its pathway.

1. S-ribosylhomocysteine lyase, EC 4.4.1.21
   S-Ribosylhomocysteine -> Homocysteine + 4-5-dihydroxy-2-3-pentanedione  (cytosol)
   Genes: QIX73819.1
Subsystem: S-adenosyl-L-methionine cycle I

1. D-arabinose-5-phosphate aldose-ketose-isomerase, EC 5.3.1.13
   D-Arabinose5-phosphate <-> D-Ribulose5-phosphate  (cytosol)
   Genes: QIX73338.1
Subsystem: superpathway of (Kdo)2-lipid A biosynthesis

1. diphosphate phosphohydrolase, EC 3.6.1.1
   H2O + PPi -> 2 Phosphate + H+  (cytosol)
   Genes: QIX74907.1 or QIX74213.1
Subsystem: (aminomethyl)phosphonate degradation

1. D-arabinose aldose-ketose-isomerase, EC 5.3.1.3
   D-Arabinose <-> D-Ribulose  (cytosol)
   Genes: QIX73168.1
Subsystem: D-arabinose degradation II

1. ATP:acetate phosphotransferase, EC 2.7.2.1, 2.7.2.15
   ATP + Acetate <-> Acetylphosphate + ADP  (cytosol)
   Genes: QIX73543.1
2. acetyl-CoA:phosphate acetyltransferase, EC 2.3.1.8
   Phosphate + Acetyl-CoA <-> CoA + Acetylphosphate  (cytosol)
   Genes: QIX74257.1
Subsystem: Taurine and hypotaurine metabolism

1. 1D-myo-Inositol 1-phosphate phosphohydrolase, EC 3.1.3.25
   Inositol 1-phosphate + H2O -> L-Inositol + Phosphate  (cytosol)
   Genes: QIX74399.1
2. 1D-myo-Inositol 4-phosphate phosphohydrolase, EC 3.1.3.25
   Inositol 4-phosphate + H2O -> Phosphate + L-Inositol  (cytosol)
   Genes: QIX74399.1
Subsystem: Inositol phosphate metabolism

1. L-Aspartate-4-semialdehyde hydro-lyase (adding pyruvate and cyclizing), EC 4.2.1.52
   L-Aspartate4-semialdehyde + Pyruvate -> Dihydrodipicolinate + 2 H2O + H+  (cytosol)
   Genes: QIX73337.1 or QIX74345.1
Subsystem: L-lysine biosynthesis I

1. glycerol transport in/out via diffusion reversible
   Glycerol [cytosol] <-> Glycerol [extracellular space]
   Genes: QIX74296.1
Subsystem: glycerol degradation I

1. Acylamide aminohydrolase, EC 3.5.1.4
   Benzamide + H2O -> Benzoate + NH3  (cytosol)
   Genes: QIX73968.1
Subsystem: Aminobenzoate degradation

1. acetyl-CoA:acetoacetyl-CoA C-acetyltransferase (thioester-hydrolysing, carboxymethyl-forming), EC 2.3.3.10, 4.1.3.5
   Acetoacetyl-CoA + H2O + Acetyl-CoA -> HMG-CoA + CoA + H+  (cytosol)
   Genes: QIX74538.1
Subsystem: Synthesis and degradation of ketone bodies

1. ATP:lipoate adenylyltransferase, EC 2.7.7.63
   Lipoate + ATP -> Lipoyl-AMP + PPi  (cytosol)
   Genes: QIX74137.1
2. ATP:lipoate adenylyltransferase, EC 2.7.7.63
   (R)-Lipoic acid + ATP -> PPi + Lipoyl-AMP  (cytosol)
   Genes: QIX74137.1
Subsystem: Lipoic acid metabolism

1. Superoxide:superoxide oxidoreductase, EC 1.15.1.1
   O2 + H2O2 -> 2 O2- + 2 H+  (cytosol)
   Genes: QIX73954.1
Subsystem: superoxide radicals degradation

1. L-ascorbate 6-phosphate lactonase, EC 3.1.1.-
   L-Ascorbate 6-phosphate + H2O -> 3-keto-L-gulonate-6-phosphate  (cytosol)
   Genes: QIX73334.1
Subsystem: Ascorbate and aldarate metabolism

1. carbonate hydro-lyase (carbon-dioxide-forming), EC 4.2.1.1
   H+ + H2CO3 <-> H2O + CO2  (cytosol)
   Genes: QIX73306.1
2. carbamate hydro-lyase, EC 3.5.1.110, 4.2.1.104
   Carbamate + 2 H+ -> CO2 + NH3  (cytosol)
Subsystem: Nitrogen metabolism

1. L-Proline:tRNA(Pro) ligase (AMP-forming), EC 6.1.1.15
   tRNA(Pro) + ATP + L-Proline -> L-Prolyl-tRNA(Pro) + PPi + AMP + 2 H+  (cytosol)
   Genes: QIX74974.1
Subsystem: Aminoacyl-tRNA biosynthesis

1. Farnesyl diphosphate:Isopentenyl diphosphate farnesyl cistransferase, EC 2.5.1.-
   Farnesyldiphosphate + Isopentenyldiphosphate -> trans,trans,cis-Geranylgeranyl diphosphate + PPi + H+  (cytosol)
   Genes: QIX73638.1
Subsystem: rubber biosynthesis

1. Phosphoenolpyruvate:glycerone phosphotransferase, EC 2.7.1.121
   Glycerone + Phosphoenolpyruvate <-> Pyruvate + Glycerone-phosphate  (cytosol)
   Genes: QIX74293.1 or QIX74295.1 or QIX74294.1 or QIX74295.1 or QIX74023.1
Subsystem: glycerol degradation V

1. F(1)-ATPase, EC 3.6.3.14, 7.1.2.2
   ADP [cytosol] + Phosphate [cytosol] + 4 H+ [extracellular space] <-> H2O [cytosol] + ATP [cytosol] + 3 H+ [cytosol]
   Genes: QIX74051.1 or QIX74050.1 or QIX74049.1 or (QIX74052.1 and QIX74055.1 and QIX74054.1 and QIX74056.1 and QIX74053.1)
Subsystem: ATP biosynthesis

1. alanine racemase, EC 5.1.1.1
   L-Alanine <-> D-Alanine  (cytosol)
   Genes: QIX73117.1
2. D-AlanineD-Alanine ligase (ADP-forming), EC 6.3.2.4
   ATP + 2 D-Alanine -> ADP + Phosphate + H+ + Ala-Ala  (cytosol)
   Genes: QIX73940.1
Subsystem: D-Alanine metabolism

1. ATP:thiamine diphosphotransferase, EC 2.7.6.2
   Thiamin + ATP -> AMP + TPP + H+  (cytosol)
   Genes: QIX73225.1
2. 1-Deoxy-D-xylulose-5-phosphate pyruvate-lyase (carboxylating), EC 2.2.1.7
   Pyruvate + H+ + Glyceraldehyde3-phosphate -> 1-deoxy-D-xylulose5-phosphate + CO2  (cytosol)
   Genes: QIX74579.1
Subsystem: Thiamine metabolism

1. UDP-N-acetyl-D-glucosamine:undecaprenyl-phosphate N-acetyl-D-glucosamine phosphotransferase, EC 2.7.8.33
   UDP-N-acetylglucosamine + Undecaprenylphosphate <-> Undecaprenyl diphospho N-acetyl-glucosamine + UMP  (cytosol)
   Genes: QIX73710.1
Subsystem: enterobacterial common antigen biosynthesis

1. 4-Carboxymuconolactone carboxy-lyase, EC 4.1.1.44
   4-Carboxymuconolactone + H+ -> 3-oxoadipate-enol-lactone + CO2  (cytosol)
   Genes: QIX74163.1 or QIX74164.1 or QIX74157.1
Subsystem: Benzoate degradation

1. Glycerol:NAD+ oxidoreductase, EC 1.1.1.-, 1.1.1.1, 1.1.1.21
   NAD + Glycerol <-> NADH + H+ + D-Glyceraldehyde  (cytosol)
   Genes: QIX73651.1
Subsystem: Glycerolipid metabolism

1. AMID5, EC 3.5.1.4
   Acrylamide + H2O -> Acrylate + NH3  (cytosol)
   Genes: QIX73968.1
Subsystem: Styrene degradation

1. L-ascorbate transport via PEP:Pyr PTS (periplasm)
   L-Ascorbate [extracellular space] + Phosphoenolpyruvate [cytosol] <-> Pyruvate [cytosol] + L-Ascorbate 6-phosphate [cytosol]
   Genes: QIX73347.1 or QIX73346.1 or QIX73345.1
Subsystem: L-ascorbate degradation I (bacterial, anaerobic)

1. (R)-3-Hydroxytetradecanoly-[acyl-carrier-protein]:UDP-N-acetyl-glucosamine 3-O-(3-hydroxytetradecanoyl)transferase, EC 2.3.1.129
   UDP-N-acetylglucosamine + H+ + HMA -> UDP-3-O-(beta-hydroxymyristoyl)-N-acetylglucosamine + ACP  (cytosol)
   Genes: QIX73476.1 or QIX73728.1
Subsystem: Lipopolysaccharide biosynthesis

1. acyl-[acyl-carrier-protein] synthetase  (n-C10:0), EC 6.2.1.20
   ATP + Decanoate + ACP -> PPi + AMP + H+ + Decanoyl-ACP  (cytosol)
   Genes: QIX73476.1 or QIX73728.1
Subsystem: 9-decynoate biosynthesis

1. Indole-3-acetamide amidohydrolase, EC 3.5.1.4
   Indole-3-acetamide + H2O -> Indoleacetate + NH3  (cytosol)
   Genes: QIX73968.1
2. rxn02989
   2-Amino-3-carboxymuconate semialdehyde -> H2O + Quinolinate  (cytosol)
Subsystem: Tryptophan metabolism

1. ATP:Sedoheptulose 7-phosphate 1-phosphotransferase, EC 2.7.1.11
   ATP + Sedoheptulose7-phosphate -> ADP + H+ + Sedoheptulose 1,7-bisphosphate  (cytosol)
   Genes: QIX74232.1
Subsystem: sedoheptulose bisphosphate bypass

1. L-2-amino-3-oxobutanoate decarboxylation (spontaneous)
   H+ + L-2-Amino-acetoacetate -> Aminoacetone + CO2  (cytosol)
   Genes: QIX74258.1
Subsystem: aminopropanol phosphate biosynthesis II

1. (R,R)-Butane-2,3-diol:NAD+ oxidoreductase, EC 1.1.1.4
   BDOH + NAD <-> (-)-acetoin + NADH + H+  (cytosol)
   Genes: QIX73818.1
2. (S)-2-Hydroxy-2-methyl-3-oxobutanoate carboxy-lyase, EC 4.1.1.5
   (2S)-2-hydroxy-2-methyl-3-oxobutanoate + H+ -> CO2 + (-)-acetoin  (cytosol)
   Genes: QIX74105.1
Subsystem: Butanoate metabolism

1. rxn46694_c0, EC 2.5.1.129
   FMNH2 + DMAP <-> 3,3,4,5-tetramethyl-7-[(2S,3S,4R)-2,3,4-trihydroxy-5-(phosphonatooxy)pentyl]-2,3-dihydro-1H,7H-naphtho[1,8-fg]pteridine-9,11(8H,10H)-dione + Phosphate  (cytosol)
   Genes: QIX74801.1
Subsystem: prenylated FMNH2 biosynthesis

1. pyruvate:NAD+ 2-oxidoreductase (CoA-acetylating), EC 1.2.1.-, 1.2.1.M10, 1.2.4.1
   NAD + CoA + Pyruvate -> NADH + CO2 + Acetyl-CoA  (cytosol)
   Genes: QIX74995.1 or QIX74133.1 or QIX74134.1 or QIX74135.1
Subsystem: pyruvate fermentation to acetate and lactate I

1. maltodextrin phosphorylase, EC 2.4.1.1
   Phosphate + Maltotetraose -> Glucose-1-phosphate + Amylotriose  (cytosol)
   Genes: QIX74652.1
Subsystem: glycogen degradation I

1. 6-Amino-2-oxohexanoate cyclation
   2-Oxo-6-aminocaproate -> delta1-Piperideine-2-carboxylate + H2O + H+  (cytosol)
Subsystem: Lysine degradation

1. RXN-8243
   H2O2 + 2-Oxo-6-aminocaproate -> 5-Aminopentanoate + H2O + CO2  (cytosol)
Subsystem: L-lysine degradation VII

1. Acetyl-CoA:acetyl-CoA C-acetyltransferase, EC 2.3.1.9
   2 Acetyl-CoA -> CoA + Acetoacetyl-CoA  (cytosol)
Subsystem: Fatty Acid Degradation

1. UDP-N-acetyl-D-mannosamine:N-acetyl-beta-D-glucosaminyldiphosphoundecaprenol beta-1,4-N-acetylmannosaminyltransferase, EC 2.4.1.187
   UDP-N-acetyl-D-mannosamine + Undecaprenyl diphospho N-acetyl-glucosamine -> N-Acetyl-beta-D-mannosaminyl-1,4-N-acetyl-D- glucosaminyldiphosphoundecaprenol + UDP  (cytosol)
Subsystem: poly(ribitol phosphate) wall teichoic acid biosynthesis I (B. subtilis)

1. fumarate reductase complex (i.e. FRD, involved in anaerobic respiration, repressed in aerobic respiration), EC 1.3.5.1, 1.3.99.1
   Fumarate + Ubiquinol-8 -> Succinate + Ubiquinone-8  (cytosol)
Subsystem: aerobic respiration I (cytochrome c)

1. L-aspartate 1-carboxy-lyase (beta-alanine-forming), EC 4.1.1.11, 4.1.1.15
   L-Aspartate + H+ -> beta-Alanine + CO2  (cytosol)
Subsystem: beta-Alanine metabolism

1. pyridoxal 5'-phosphate synthase (glutamine hydrolyzing), EC 4.3.3.6
   L-Glutamine + ribose-5-phosphate + Glyceraldehyde3-phosphate -> 3 H2O + Phosphate + Pyridoxal phosphate + L-Glutamate + H+  (cytosol)
Subsystem: pyridoxal 5'-phosphate biosynthesis II

1. phosphate:oxaloacetate carboxy-lyase (phosphorylating), EC 4.1.1.31
   Phosphate + Oxaloacetate -> Phosphoenolpyruvate + H2CO3  (cytosol)
Subsystem: mixed acid fermentation

1. rxn41492_c0
   Dehydroalanine -> 2-iminiopropanoate  (cytosol)
2. rxn44493_c0
   H2O + 2-iminiopropanoate -> NH3 + Pyruvate  (cytosol)
Subsystem: L-methionine biosynthesis I

1. rxn47875_c0
   L-Cysteine -> H+ + H2S + Dehydroalanine  (cytosol)
Subsystem: L-cysteine degradation II